Cardiolipin Biosynthesis CL(18:1(9Z)/18:1(9Z)/22:6(4Z,7Z,10Z,13Z,16Z,19Z)/22:5(4Z,7Z,10Z,13Z,16Z)) (SMP0094564, PW095585)

Organism: Rattus norvegicus
Category: Metabolic

Description
Cardiolipin (CL) is an important component of the inner mitochondrial membrane where it constitutes about 20% of the total lipid composition. It is essential for the optimal function of numerous enzymes that are involved in mitochondrial energy metabolism (Wikipedia). Cardiolipin biosynthesis occurs mainly in the mitochondria, but there also exists an alternative synthesis route for CDP-diacylglycerol that takes place in the endoplasmic reticulum. This second route may supplement this pathway. All membrane-localized enzymes are coloured dark green in the image. First, dihydroxyacetone phosphate (or glycerone phosphate) from glycolysis is used by the cytosolic enzyme glycerol-3-phosphate dehydrogenase [NAD(+)] to synthesize sn-glycerol 3-phosphate. Second, the mitochondrial outer membrane enzyme glycerol-3-phosphate acyltransferase esterifies an acyl-group to the sn-1 position of sn-glycerol 3-phosphate to form 1-acyl-sn-glycerol 3-phosphate (lysophosphatidic acid or LPA). Third, the enzyme 1-acyl-sn-glycerol-3-phosphate acyltransferase converts LPA into phosphatidic acid (PA or 1,2-diacyl-sn-glycerol 3-phosphate) by esterifying an acyl-group to the sn-2 position of the glycerol backbone. PA is then transferred to the inner mitochondrial membrane to continue cardiolipin synthesis. Fourth, magnesium-dependent phosphatidate cytidylyltransferase catalyzes the conversion of PA into CDP-diacylglycerol. Fifth, CDP-diacylglycerol--glycerol-3-phosphate 3-phosphatidyltransferase synthesizes phosphatidylglycerophosphate (PGP). Sixth, phosphatidylglycerophosphatase and protein-tyrosine phosphatase dephosphorylates PGP to form phosphatidylglycerol (PG). Last, cardiolipin synthase catalyzes the synthesis of cardiolipin by transferring a phosphatidyl group from a second CDP-diacylglycerol to PG. It requires a divalent metal cation cofactor.

Reactions and transport
1. NADH + Dihydroxyacetone phosphate + Hydrogen Ion => NAD + Glycerol 3-phosphate; enzyme: Glycerol-3-phosphate dehydrogenase [NAD(+)], cytoplasmic (Gpd1l)
2. Oleoyl-CoA + Glycerol 3-phosphate => Coenzyme A + LPA(18:1(9Z)/0:0); enzyme: Glycerol-3-phosphate acyltransferase 2, mitochondrial (Gpat2)
3. LPA(18:1(9Z)/0:0) + Oleoyl-CoA => Coenzyme A + PA(18:1(9Z)/18:1(9Z)); enzyme: 1-acylglycerol-3-phosphate O-acyltransferase 1
4. Transport: PA(18:1(9Z)/18:1(9Z)) [Mitochondrial Outer Membrane] => PA(18:1(9Z)/18:1(9Z)) [Mitochondrial Inner Membrane]
5. Cytidine triphosphate + PA(18:1(9Z)/18:1(9Z)) => CDP-DG(18:1(9Z)/18:1(9Z)) + Pyrophosphate; enzyme: Phosphatidate cytidylyltransferase (Cds2); EC 2.7.7.41
6. CDP-DG(18:1(9Z)/18:1(9Z)) + Glycerol 3-phosphate => Cytidine monophosphate + PGP(18:1(9Z)/18:1(9Z)); enzyme: CDP-diacylglycerol--glycerol-3-phosphate 3-phosphatidyltransferase (Pgs1); EC 2.7.8.5
7. Water + PGP(18:1(9Z)/18:1(9Z)) => PG(18:1(9Z)/18:1(9Z)) + Phosphate; enzyme: Phosphatidylglycerophosphatase and protein-tyrosine phosphatase 1 (Ptpmt1)
8. PG(18:1(9Z)/18:1(9Z)) + CDP-DG(22:6(4Z,7Z,10Z,13Z,16Z,19Z)/22:5(4Z,7Z,10Z,13Z,16Z)) => Cytidine monophosphate + CL(18:1(9Z)/18:1(9Z)/22:6(4Z,7Z,10Z,13Z,16Z,19Z)/22:5(4Z,7Z,10Z,13Z,16Z)); enzyme: Cardiolipin synthase (CMP-forming) (Crls1)

Linked pathways
Glycolysis via Dihydroxyacetone phosphate

Proteins
Phosphatidate cytidylyltransferase (Cds2, G3V8W2); Phosphatidylglycerophosphatase and protein-tyrosine phosphatase 1 (Ptpmt1, G3V7B6); CDP-diacylglycerol--glycerol-3-phosphate 3-phosphatidyltransferase (Pgs1, D4A5W8); Cardiolipin synthase (CMP-forming) (Crls1, Q5U2V5); Glycerol-3-phosphate dehydrogenase [NAD(+)] (Gpd1l, D3ZAP9); Glycerol-3-phosphate acyltransferase 2, mitochondrial (Gpat2, D3ZI76); 1-acylglycerol-3-phosphate O-acyltransferase 1

Metabolites
CDP-DG(18:1(9Z)/18:1(9Z)); CDP-DG(22:6(4Z,7Z,10Z,13Z,16Z,19Z)/22:5(4Z,7Z,10Z,13Z,16Z)); CL(18:1(9Z)/18:1(9Z)/22:6(4Z,7Z,10Z,13Z,16Z,19Z)/22:5(4Z,7Z,10Z,13Z,16Z)); Coenzyme A; Cytidine monophosphate; Cytidine triphosphate; Dihydroxyacetone phosphate; Glycerol 3-phosphate; Hydrogen Ion; LPA(18:1(9Z)/0:0); NAD; NADH; Oleoyl-CoA; PA(18:1(9Z)/18:1(9Z)); PG(18:1(9Z)/18:1(9Z)); PGP(18:1(9Z)/18:1(9Z)); Phosphate; Pyrophosphate; Water